A KEGG organism pathway
Organism: Thermofilum adornatum 1910b (Prokaryotes > Archaea > Thermoproteota > Thermofilum)
Genes are placed on KEGG's reference pathway by orthology. The organism may not use every step.

Reactions:
  Carbamoyl phosphate => Carbamate. ATP + Carbamate <=> ADP + Carbamoyl phosphate (R01395, EC 2.7.2.2). Catalysed by carbamate kinase: N186_01790.
  Ammonia => L-Glutamine. ATP + L-Glutamate + Ammonia <=> ADP + Orthophosphate + L-Glutamine (R00253, EC 6.3.1.2). Catalysed by glutamine synthetase: N186_06645.
  L-Glutamate <=> Ammonia. L-Glutamate + NAD+ + H2O <=> 2-Oxoglutarate + Ammonia + NADH + H+ (R00243, EC 1.4.1.3). Catalysed by glutamate dehydrogenase (NAD(P)+): N186_06045.
  L-Glutamate <=> Ammonia. L-Glutamate + NADP+ + H2O <=> 2-Oxoglutarate + Ammonia + NADPH + H+ (R00248, EC 1.4.1.13, 1.4.1.3). Catalysed by glutamate dehydrogenase (NAD(P)+): N186_06045; glutamate synthase (NADPH) small chain: N186_00020.
  L-Glutamine => L-Glutamate. 2 L-Glutamate + NADP+ <=> L-Glutamine + 2-Oxoglutarate + NADPH + H+ (R00114, EC 1.4.1.13). Catalysed by glutamate synthase (NADPH) small chain: N186_00020.

This pathway is Nitrogen metabolism - Thermofilum adornatum 1910b.
KEGG pathway thb00910
Class: Metabolism > Energy metabolism

The biological process of the nitrogen cycle is a complex interplay among different microorganisms catalyzing different reactions, where nitrogen is found in various oxidation states ranging from +5 in nitrate to -3 in ammonia. The core nitrogen cycle involves four reduction pathways and two oxidation pathways. Nitrogen fixation is the process of reducing atmospheric molecular nitrogen to ammonia, a biologically useful reduced form incorporated into amino acids and other vital compounds. The ability of fixing atmospheric nitrogen by the nitrogenase enzyme complex is present in restricted prokaryotes (diazotrophs). The other reduction pathways are assimilatory nitrate reduction and dissimilatory nitrate reduction both for conversion to ammonia, and denitrification. Denitrification is a respiration in which nitrate or nitrite is reduced as a terminal electron acceptor under low oxygen or anoxic conditions, producing gaseous nitrogen compounds (N2, NO and N2O) to the atmosphere. The two oxidation pathways are nitrification and anaerobic ammonium oxidation (anammox). Nitrification is the oxidation of ammonia (NH3) with oxygen into nitrite followed by the oxidation of nitrite into nitrate. The first step is performed by ammonia-oxidizing microorganisms (e.g., Nitrosomonas and Nitrosococcus) and the second step by nitrite-oxidizing microorganisms (e.g., Nitrobacter). Anammox is a biochemical process of oxidizing ammonium (NH4+) into dinitrogen gas (N2) using nitrite as an electron acceptor. It occurs in the anammoxosome, a membrane bound compartment inside the cytoplasm, of anammox bacteria (e.g., Planctomycetes).
